Purine synthesis in Anaerostipes nov ERR2221209
Subsystem of AGORA2 Anaerostipes nov ERR2221209, a genome-scale metabolic model of Anaerostipes nov ERR2221209, version 2.01. It holds 11 reactions and 10 genes.

1. adenylsuccinate lyase (ADSL1r), EC 4.3.2.2
   N6-(1,2-Dicarboxyethyl)-AMP <=> AMP + Fumarate  (cytosol)
   Genes: ERR2221209.contigs.RAST.CDS.2850
   Rhea 16856; KEGG R01083; MetaNetX MNXR95493

2. adenylosuccinate lyase (ADSL2r), EC 4.3.2.2
   (S)-2-[5-Amino-1-(5-phospho-D-ribosyl)imidazole-4-carboxamido]succinate <=> 5-Amino-1-(5-Phospho-D-ribosyl)imidazole-4-carboxamide + Fumarate  (cytosol)
   Genes: ERR2221209.contigs.RAST.CDS.2850
   MetaNetX MNXR95494

3. Phosphoribosylaminoimidazolecarboxamide Formyltransferase (AICART), EC 2.1.2.3
   10-Formyltetrahydrofolate + 5-Amino-1-(5-Phospho-D-ribosyl)imidazole-4-carboxamide <=> 5-Formamido-1-(5-phospho-D-ribosyl)imidazole-4-carboxamide + 5,6,7,8-Tetrahydrofolate  (cytosol)
   Genes: ERR2221209.contigs.RAST.CDS.2285 and ERR2221209.contigs.RAST.CDS.2285
   Rhea 22195; KEGG R04560; MetaNetX MNXR95639

4. IMP Cyclohydrolase (IMPC), EC 2.1.2.3, 3.5.4.10
   Water + IMP <=> 5-Formamido-1-(5-phospho-D-ribosyl)imidazole-4-carboxamide  (cytosol)
   Genes: ERR2221209.contigs.RAST.CDS.2285 and ERR2221209.contigs.RAST.CDS.2285
   Rhea 18448; KEGG R01127; MetaNetX MNXR100783

5. Glutamine Phosphoribosyldiphosphate Amidotransferase (GLUPRT), EC 2.4.2.14
   L-glutamine + Water + 5-Phospho-alpha-D-ribose 1-diphosphate => L-glutamate + Diphosphate + 5-Phospho-beta-D-ribosylamine  (cytosol)
   Genes: ERR2221209.contigs.RAST.CDS.3545 or ERR2221209.contigs.RAST.CDS.2851
   Rhea 14908; KEGG R01072; MetaNetX MNXR100287

6. phosphoribosylglycinamide synthetase (PRAGS), EC 6.3.4.13
   ATP + Glycine + 5-Phospho-beta-D-ribosylamine => ADP + N1-(5-Phospho-D-ribosyl)glycinamide + proton + hydrogenphosphate  (cytosol)
   Genes: ERR2221209.contigs.RAST.CDS.1603
   MetaNetX MNXR69784

7. phosphoribosylglycinamide formyltransferase, irreversible (GARFTi), EC 2.1.2.2
   10-Formyltetrahydrofolate + N1-(5-Phospho-D-ribosyl)glycinamide => N2-Formyl-N1-(5-phospho-D-ribosyl)glycinamide + proton + 5,6,7,8-Tetrahydrofolate  (cytosol)
   Genes: ERR2221209.contigs.RAST.CDS.1602
   MetaNetX MNXR2551

8. Phosphoribosylformylglycinamidine Synthase (PRFGS), EC 6.3.5.3
   ATP + N2-Formyl-N1-(5-phospho-D-ribosyl)glycinamide + L-glutamine + Water => ADP + 2-(Formamido)-N1-(5-phospho-D-ribosyl)acetamidine + L-glutamate + proton + hydrogenphosphate  (cytosol)
   Genes: ERR2221209.contigs.RAST.CDS.830 and ERR2221209.contigs.RAST.CDS.830 and unknown gene
   MetaNetX MNXR103165

9. phosphoribosylaminoimidazole synthase (PRAIS), EC 6.3.3.1
   ATP + 2-(Formamido)-N1-(5-phospho-D-ribosyl)acetamidine => ADP + 5-amino-1-(5-phospho-D-ribosyl)imidazole + 2 proton + hydrogenphosphate  (cytosol)
   Genes: ERR2221209.contigs.RAST.CDS.1601
   MetaNetX MNXR103157

10. Phosphoribosylaminoimidazole carboxylase (AIRC4), EC 4.1.1.21
   5-amino-1-(5-phospho-D-ribosyl)imidazole + ATP + Bicarbonate => 5-amino-1-(5-phospho-D-ribosyl)imidazole-4-carboxylate + ADP + proton + hydrogenphosphate  (cytosol)
   Genes: ERR2221209.contigs.RAST.CDS.1599 and unknown gene
   MetaNetX MNXR79878

11. phosphoribosylaminoimidazolesuccinocarboxamide synthase (PRASCSi), EC 6.3.2.6
   5-amino-1-(5-phospho-D-ribosyl)imidazole-4-carboxylate + L-aspartate + ATP => (S)-2-[5-Amino-1-(5-phospho-D-ribosyl)imidazole-4-carboxamido]succinate + ADP + proton + hydrogenphosphate  (cytosol)
   Genes: ERR2221209.contigs.RAST.CDS.2852
   MetaNetX MNXR103158